Citric acid cycle in Enterococcus casseliflavus ATCC 12755
Subsystem of AGORA 1.03 Enterococcus casseliflavus ATCC 12755, a genome-scale metabolic model of Enterococcus casseliflavus ATCC 12755. It holds 14 reactions and 14 genes.

1. Aconitase, EC 4.2.1.3
   Citrate ⇌ Isocitrate  (cytosol)
   Genes: 888066.3.peg.1326

2. aconitase (half-reaction B, Isocitrate hydro-lyase), EC 4.2.1.3
   cis-Aconitate + H2O ⇌ Isocitrate  (cytosol)
   Genes: unknown gene and g.3600.peg.117

3. Isocitrate Dehydrogenase (NADP)
   Isocitrate + NADP+ → 2-Oxoglutarate + CO2 + NADPH  (cytosol)
   Genes: 888066.3.peg.1327

4. aconitase (half-reaction A, Citrate hydro-lyase), EC 4.2.1.3
   Citrate ⇌ cis-Aconitate + H2O  (cytosol)
   Genes: unknown gene and g.3600.peg.117

5. Citrate Lyase, EC 4.1.3.6
   Citrate → acetate + Oxaloacetate  (cytosol)
   Genes: g.3600.peg.2995 or g.3600.peg.2864 or g.3600.peg.2090

6. ITP oxaloacetate carboxy lyase adding ITP phosphoenolpyruvate forming, irreversible
   ITP(3-) + Oxaloacetate → CO2 + IDP(3-) + Phosphoenolpyruvate  (cytosol)
   Genes: g.3600.peg.2568

7. phosphoenolpyruvate carboxykinase
   ATP + Oxaloacetate ⇌ ADP + CO2 + Phosphoenolpyruvate  (cytosol)
   Genes: 888066.3.peg.2062

8. Oxaloacetate synthase, reversible
   Citrate + CoA + H+ ⇌ Acetyl-CoA + H2O + Oxaloacetate  (cytosol)
   Genes: 888066.3.peg.1325

9. malic enzyme (NAD), EC 1.1.1.38, 1.1.1.39
   (S)-malate(2-) + NAD+ → CO2 + NADH + pyruvate  (cytosol)
   Genes: g.3600.peg.2048

10. fumarate reductase
   Fumarate + Menaquinol 8 → Menaquinone 8 + Succinate  (cytosol)
   Genes: unknown genes and (g.3600.peg.1332 or g.3600.peg.3028 or g.3600.peg.2158 or g.3600.peg.245) and unknown gene

11. succinate dehydrogenase, EC 1.3.5.1
   FAD + Succinate ⇌ FADH2 + Fumarate  (cytosol)
   Genes: g.3600.peg.245 or g.3600.peg.2158 or g.3600.peg.1332 or g.3600.peg.3028

12. fumarate reductase, EC 1.3.99.1
   2-Demethylmenaquinol 8 + Fumarate → 2-Demethylmenaquinone 8 + Succinate  (cytosol)
   Genes: unknown gene and (g.3600.peg.2158 or g.3600.peg.1332 or g.3600.peg.3028 or g.3600.peg.245) and unknown genes

13. succinate dehydrogenase (irreversible)
   Ubiquinone-8 + Succinate → Fumarate + Ubiquinol-8  (cytosol)
   Genes: unknown genes and (g.3600.peg.3028 or g.3600.peg.1332 or g.3600.peg.2158 or g.3600.peg.245) and unknown genes

14. fumarate reductase
   Fumarate + Ubiquinol-8 → Ubiquinone-8 + Succinate  (cytosol)

Genes: 888066.3.peg.1326, g.3600.peg.117, g.3600.peg.2995, g.3600.peg.2864, g.3600.peg.2090, g.3600.peg.1332, g.3600.peg.3028, g.3600.peg.2158, g.3600.peg.245, 888066.3.peg.1327, g.3600.peg.2048, g.3600.peg.2568, 888066.3.peg.1325, 888066.3.peg.2062